Biosynthesis of cofactors - Gordonia sp. PS3 (part 1 of 2)
KEGG pathway gop01240
Organism: Gordonia sp. PS3 (Prokaryotes > Bacteria > Actinomycetota > Gordonia)
Genes are placed on KEGG's reference pathway by orthology. The organism may not use every step.
Only part of this genome's gene assignments is listed here.
Class: Pathway map

[Heme biosynthesis, bacteria, glutamyl-tRNA => coproporphyrin III => heme (module M00926, complete in this genome)]
(1) L-Glutamyl-tRNA(Glu) => (S)-4-Amino-5-oxopentanoate. L-Glutamyl-tRNA(Glu) + NADPH + H+ <=> (S)-4-Amino-5-oxopentanoate + tRNA(Glu) + NADP+ (R04109, EC 1.2.1.70). Catalysed by glutamyl-tRNA reductase: ACE11G_15215.
(2) (S)-4-Amino-5-oxopentanoate => 5-Aminolevulinate. 5-Aminolevulinate <=> (S)-4-Amino-5-oxopentanoate (R02272, EC 5.4.3.8). Catalysed by glutamate-1-semialdehyde 2,1-aminomutase: hemL (ACE11G_15175).
(3) 5-Aminolevulinate => Porphobilinogen. 2 5-Aminolevulinate <=> Porphobilinogen + 2 H2O (R00036, EC 4.2.1.24). Catalysed by porphobilinogen synthase: hemB (ACE11G_15200).
(4) Porphobilinogen => Hydroxymethylbilane. 4 Porphobilinogen + H2O <=> Hydroxymethylbilane + 4 Ammonia (R00084, EC 2.5.1.61). Catalysed by hydroxymethylbilane synthase: hemC (ACE11G_15210).
(5) Hydroxymethylbilane => Uroporphyrinogen III. Hydroxymethylbilane <=> Uroporphyrinogen III + H2O (R03165, EC 4.2.1.75). Catalysed by uroporphyrinogen-III synthase: ACE11G_11065; uroporphyrinogen III methyltransferase / synthase: ACE11G_15205.
(6) Uroporphyrinogen III => Coproporphyrinogen III. Uroporphyrinogen III <=> Coproporphyrinogen III + 4 CO2 (R03197, EC 4.1.1.37). Catalysed by uroporphyrinogen decarboxylase: hemE (ACE11G_09705).
(7) Coproporphyrinogen III => Coproporphyrin III. Coproporphyrinogen III + 3 Oxygen <=> Coproporphyrin III + 3 Hydrogen peroxide (R04178, EC 1.3.3.15). Catalysed by protoporphyrinogen/coproporphyrinogen III oxidase: hemG (ACE11G_09700).
(8) Coproporphyrin III => Fe-coproporphyrin III. Fe-coproporphyrin III + 2 H+ <=> Coproporphyrin III + Fe2+ (R11329, EC 4.99.1.9). Catalysed by protoporphyrin/coproporphyrin ferrochelatase: ACE11G_08950.
(9) Fe-coproporphyrin III => Heme. Fe-coproporphyrin III + 2 Hydrogen peroxide <=> Heme + 2 CO2 + 4 H2O (R11522, EC 1.3.98.5). Catalysed by hydrogen peroxide-dependent heme synthase: hemQ (ACE11G_09695).

[Siroheme biosynthesis, glutamyl-tRNA => siroheme (module M00846, complete in this genome)]
(1) L-Glutamyl-tRNA(Glu) => (S)-4-Amino-5-oxopentanoate. Reaction R04109 (ACE11G_15215), as in step 1 of module M00926.
(2) (S)-4-Amino-5-oxopentanoate => 5-Aminolevulinate. Reaction R02272 (hemL), as in step 2 of module M00926.
(3) 5-Aminolevulinate => Porphobilinogen. Reaction R00036 (hemB), as in step 3 of module M00926.
(4) Porphobilinogen => Hydroxymethylbilane. Reaction R00084 (hemC), as in step 4 of module M00926.
(5) Hydroxymethylbilane => Uroporphyrinogen III. Reaction R03165 (ACE11G_11065, ACE11G_15205), as in step 5 of module M00926.
(6) Uroporphyrinogen III => Precorrin 2. 2 S-Adenosyl-L-methionine + Uroporphyrinogen III <=> 2 S-Adenosyl-L-homocysteine + Precorrin 2 (R03194, EC 2.1.1.107). Catalysed by uroporphyrin-III C-methyltransferase / precorrin-2 dehydrogenase / sirohydrochlorin ferrochelatase: cobA (ACE11G_10410); uroporphyrinogen III methyltransferase / synthase: ACE11G_15205.
(7) Precorrin 2 => Sirohydrochlorin. Precorrin 2 + NAD+ <=> Sirohydrochlorin + NADH + H+ (R03947, EC 1.3.1.76). Catalysed by uroporphyrin-III C-methyltransferase / precorrin-2 dehydrogenase / sirohydrochlorin ferrochelatase: cobA.
(8) Sirohydrochlorin => Siroheme. Siroheme + 2 H+ <=> Fe2+ + Sirohydrochlorin (R02864, EC 4.99.1.4). Catalysed by uroporphyrin-III C-methyltransferase / precorrin-2 dehydrogenase / sirohydrochlorin ferrochelatase: cobA.

[Tetrahydrofolate biosynthesis, GTP => THF (module M00126, complete in this genome)]
(1) GTP => Formamidopyrimidine nucleoside triphosphate. GTP + H2O <=> Formamidopyrimidine nucleoside triphosphate (R00428, EC 3.5.4.16). Catalysed by GTP cyclohydrolase IA: folE (ACE11G_02510).
(2) Formamidopyrimidine nucleoside triphosphate => 2,5-Diaminopyrimidine nucleoside triphosphate. Formamidopyrimidine nucleoside triphosphate + H2O <=> 2,5-Diaminopyrimidine nucleoside triphosphate + Formate (R05046, EC 3.5.4.16). Catalysed by GTP cyclohydrolase IA: folE.
(3) 2,5-Diaminopyrimidine nucleoside triphosphate <=> 2,5-Diamino-6-(5'-triphosphoryl-3',4'-trihydroxy-2'-oxopentyl)-amino-4-oxopyrimidine (R05048, EC 3.5.4.16). Catalysed by GTP cyclohydrolase IA: folE.
(4) 2,5-Diamino-6-(5'-triphosphoryl-3',4'-trihydroxy-2'-oxopentyl)-amino-4-oxopyrimidine => 7,8-Dihydroneopterin 3'-triphosphate. 7,8-Dihydroneopterin 3'-triphosphate + H2O <=> 2,5-Diamino-6-(5'-triphosphoryl-3',4'-trihydroxy-2'-oxopentyl)-amino-4-oxopyrimidine (R04639, EC 3.5.4.16). Catalysed by GTP cyclohydrolase IA: folE.
(5) 7,8-Dihydroneopterin 3'-triphosphate => Dihydroneopterin phosphate. Reaction R04638.
(6) Dihydroneopterin phosphate => 7,8-Dihydroneopterin. Reaction R04621.
  Alternative to steps 5-6: 7,8-Dihydroneopterin 3'-triphosphate => 7,8-Dihydroneopterin. 7,8-Dihydroneopterin 3'-triphosphate + 3 H2O <=> 7,8-Dihydroneopterin + 3 Orthophosphate (R04620, EC 3.1.3.1). Catalysed by alkaline phosphatase: phoA (ACE11G_15845); alkaline phosphatase D: ACE11G_16030.
(7) 7,8-Dihydroneopterin => 6-(Hydroxymethyl)-7,8-dihydropterin. 7,8-Dihydroneopterin <=> Glycolaldehyde + 6-(Hydroxymethyl)-7,8-dihydropterin (R03504, EC 4.1.2.25). Catalysed by 7,8-dihydroneopterin aldolase/epimerase/oxygenase: folB (ACE11G_02520).
(8) 6-(Hydroxymethyl)-7,8-dihydropterin => 6-Hydroxymethyl-7,8-dihydropterin diphosphate. ATP + 6-(Hydroxymethyl)-7,8-dihydropterin <=> AMP + 6-Hydroxymethyl-7,8-dihydropterin diphosphate (R03503, EC 2.7.6.3). Catalysed by 2-amino-4-hydroxy-6-hydroxymethyldihydropteridine diphosphokinase: folK (ACE11G_02525).
(9) From the product of step 7: 6-(Hydroxymethyl)-7,8-dihydropterin => Dihydropteroate. 6-(Hydroxymethyl)-7,8-dihydropterin + 4-Aminobenzoate <=> Dihydropteroate + H2O (R03066, EC 2.5.1.15). Catalysed by dihydropteroate synthase: folP (ACE11G_02515), folP (ACE11G_05110).
(10) From the product of step 8: 6-Hydroxymethyl-7,8-dihydropterin diphosphate => Dihydropteroate. 6-Hydroxymethyl-7,8-dihydropterin diphosphate + 4-Aminobenzoate <=> Diphosphate + Dihydropteroate (R03067, EC 2.5.1.15). Catalysed by dihydropteroate synthase: folP.
(11) Dihydropteroate => Dihydrofolate. ATP + Dihydropteroate + L-Glutamate <=> ADP + Orthophosphate + Dihydrofolate (R02237, EC 6.3.2.12, 6.3.2.17). Catalysed by dihydrofolate synthase / folylpolyglutamate synthase: ACE11G_10820.
(12) Dihydrofolate <=> Tetrahydrofolate. Tetrahydrofolate + NAD+ <=> Dihydrofolate + NADH + H+ (R00936, EC 1.5.1.3). Catalysed by dihydrofolate reductase: ACE11G_10255. Alternatively: Tetrahydrofolate + NADP+ <=> Dihydrofolate + NADPH + H+ (R00939, EC 1.5.1.3). Catalysed by dihydrofolate reductase: ACE11G_10255.

[Pyrimidine ribonucleotide biosynthesis, UMP => UDP/UTP,CDP/CTP (module M00052, complete in this genome)]
(1) UMP <=> UDP. ATP + UMP <=> ADP + UDP (R00158, EC 2.7.4.22). Catalysed by uridylate kinase: pyrH (ACE11G_10545).
(2) UDP <=> UTP. ATP + UDP <=> ADP + UTP (R00156, EC 2.7.4.6). Catalysed by nucleoside-diphosphate kinase: ndk (ACE11G_10805).
(3) UTP => CTP. ATP + UTP + Ammonia <=> ADP + Orthophosphate + CTP (R00571, EC 6.3.4.2). Catalysed by CTP synthase: ACE11G_07775. Alternatively: ATP + UTP + L-Glutamine + H2O <=> ADP + Orthophosphate + CTP + L-Glutamate (R00573, EC 6.3.4.2). Catalysed by CTP synthase: ACE11G_07775.
(4) CTP <=> CDP. ATP + CDP <=> ADP + CTP (R00570, EC 2.7.4.6). Catalysed by nucleoside-diphosphate kinase: ndk.

[NAD biosynthesis, aspartate => quinolinate => NAD (module M00115, complete in this genome)]
(1) L-Aspartate => Iminoaspartate. L-Aspartate + Oxygen <=> Iminoaspartate + Hydrogen peroxide (R00481, EC 1.4.3.16). Catalysed by L-aspartate oxidase: nadB (ACE11G_00790).
(2) Iminoaspartate => Quinolinate. Quinolinate + 2 H2O + Orthophosphate <=> Iminoaspartate + Glycerone phosphate (R04292, EC 2.5.1.72). Catalysed by quinolinate synthase: nadA (ACE11G_07255).
(3) Quinolinate => Nicotinate D-ribonucleotide. Nicotinate D-ribonucleotide + Diphosphate + CO2 <=> Quinolinate + 5-Phospho-alpha-D-ribose 1-diphosphate (R03348, EC 2.4.2.19). Catalysed by nicotinate-nucleotide pyrophosphorylase (carboxylating): nadC (ACE11G_07260).
(4) Nicotinate D-ribonucleotide => Deamino-NAD+. ATP + Nicotinate D-ribonucleotide <=> Diphosphate + Deamino-NAD+ (R03005, EC 2.7.7.18). Catalysed by nicotinate-nucleotide adenylyltransferase: nadD (ACE11G_05710).
(5) Deamino-NAD+ => NAD+. ATP + Deamino-NAD+ + L-Glutamine + H2O <=> AMP + Diphosphate + NAD+ + L-Glutamate (R00257, EC 6.3.5.1). Catalysed by NAD+ synthase (glutamine-hydrolysing): ACE11G_14440.

[Coenzyme A biosynthesis, pantothenate => CoA (module M00120, complete in this genome)]
(1) Pantothenate => D-4'-Phosphopantothenate. ATP + Pantothenate <=> ADP + D-4'-Phosphopantothenate (R03018, EC 2.7.1.33). Catalysed by type I pantothenate kinase: coaA (ACE11G_12865); type III pantothenate kinase: ACE11G_02555.
(2) D-4'-Phosphopantothenate => (R)-4'-Phosphopantothenoyl-L-cysteine. CTP + D-4'-Phosphopantothenate + L-Cysteine <=> CMP + Diphosphate + (R)-4'-Phosphopantothenoyl-L-cysteine (R04231, EC 6.3.2.5). Catalysed by phosphopantothenoylcysteine decarboxylase / phosphopantothenate---cysteine ligase: coaBC (ACE11G_09285).
(3) (R)-4'-Phosphopantothenoyl-L-cysteine => Pantetheine 4'-phosphate. (R)-4'-Phosphopantothenoyl-L-cysteine <=> Pantetheine 4'-phosphate + CO2 (R03269, EC 4.1.1.36). Catalysed by phosphopantothenoylcysteine decarboxylase / phosphopantothenate---cysteine ligase: coaBC.
(4) Pantetheine 4'-phosphate => Dephospho-CoA. ATP + Pantetheine 4'-phosphate <=> Diphosphate + Dephospho-CoA (R03035, EC 2.7.7.3). Catalysed by pantetheine-phosphate adenylyltransferase: coaD (ACE11G_10750).
(5) Dephospho-CoA => CoA. ATP + Dephospho-CoA <=> ADP + CoA (R00130, EC 2.7.1.24). Catalysed by dephospho-CoA kinase: coaE (ACE11G_07520).

[Biotin biosynthesis, pimeloyl-ACP/CoA => biotin (module M00123, complete in this genome)]
(1) Pimeloyl-[acyl-carrier protein] => 8-Amino-7-oxononanoate. Pimeloyl-[acyl-carrier protein] + L-Alanine <=> 8-Amino-7-oxononanoate + Acyl-carrier protein + CO2 (R10124, EC 2.3.1.47). Catalysed by 8-amino-7-oxononanoate synthase: ACE11G_07220.
(2) New starting compound: Pimeloyl-CoA => 8-Amino-7-oxononanoate. Pimeloyl-CoA + L-Alanine <=> 8-Amino-7-oxononanoate + CoA + CO2 (R03210, EC 2.3.1.47). Catalysed by 8-amino-7-oxononanoate synthase: ACE11G_07220.
(3) 8-Amino-7-oxononanoate => 7,8-Diaminononanoate. S-Adenosyl-L-methionine + 8-Amino-7-oxononanoate <=> S-Adenosyl-4-methylthio-2-oxobutanoate + 7,8-Diaminononanoate (R03231, EC 2.6.1.62). Catalysed by adenosylmethionine---8-amino-7-oxononanoate aminotransferase: ACE11G_07215.
(4) 7,8-Diaminononanoate => Dethiobiotin. ATP + 7,8-Diaminononanoate + CO2 <=> ADP + Orthophosphate + Dethiobiotin (R03182, EC 6.3.3.3). Catalysed by dethiobiotin synthetase: bioD (ACE11G_07225).
(5) Dethiobiotin => Biotin. Dethiobiotin + Sulfur donor + 2 S-Adenosyl-L-methionine + 2 e- + 2 H+ <=> Biotin + 2 L-Methionine + 2 5'-Deoxyadenosine (R01078, EC 2.8.1.6). Catalysed by biotin synthase: bioB (ACE11G_07230).

[Adenine ribonucleotide biosynthesis, IMP => ADP,ATP (module M00049, complete in this genome)]
(1) IMP => N6-(1,2-Dicarboxyethyl)-AMP. GTP + IMP + L-Aspartate <=> GDP + Orthophosphate + N6-(1,2-Dicarboxyethyl)-AMP (R01135, EC 6.3.4.4). Catalysed by adenylosuccinate synthase: ACE11G_02380.
(2) N6-(1,2-Dicarboxyethyl)-AMP => AMP. N6-(1,2-Dicarboxyethyl)-AMP <=> Fumarate + AMP (R01083, EC 4.3.2.2). Catalysed by adenylosuccinate lyase: purB (ACE11G_02905).
(3) AMP => ADP. ATP + AMP <=> 2 ADP (R00127, EC 2.7.4.3). Catalysed by adenylate kinase: ACE11G_03985.
(4) ADP => ATP. ATP + NDP <=> ADP + Nucleoside triphosphate (R00331, EC 2.7.4.6). Catalysed by nucleoside-diphosphate kinase: ndk.

[Lipoic acid biosynthesis, plants and bacteria, octanoyl-ACP => dihydrolipoyl-E2/H (module M00881, complete in this genome)]
(1) Octanoyl-[acp] => [Lipoyl-carrier protein E2]-N6-octanoyl-L-lysine. Octanoyl-[acp] + Lipoyl-carrier protein E2 <=> [Lipoyl-carrier protein E2]-N6-octanoyl-L-lysine + Acyl-carrier protein (R12427, EC 2.3.1.181). Catalysed by lipoyl(octanoyl) transferase: lipB (ACE11G_06750).
(2) [Lipoyl-carrier protein E2]-N6-octanoyl-L-lysine => Enzyme N6-(dihydrolipoyl)lysine. [Lipoyl-carrier protein E2]-N6-octanoyl-L-lysine + [Fe-S] cluster scaffold protein carrying a [4Fe-4S]2+ cluster + 2 S-Adenosyl-L-methionine + 2 Reduced [2Fe-2S] ferredoxin + 8 H+ <=> Enzyme N6-(dihydrolipoyl)lysine + [Fe-S] cluster scaffold protein + 2 Hydrogen sulfide + 4 Fe2+ + 2 L-Methionine + 2 5'-Deoxyadenosine + 2 Oxidized [2Fe-2S] ferredoxin (R12423, EC 2.8.1.8). Catalysed by lipoyl synthase: lipA (ACE11G_06745).
(3) From the substrate of step 1: Octanoyl-[acp] => [Glycine cleavage system H]-N6-octanoyl-L-lysine. Octanoyl-[acp] + Glycine cleavage system H <=> [Glycine cleavage system H]-N6-octanoyl-L-lysine + Acyl-carrier protein (R12428, EC 2.3.1.181). Catalysed by lipoyl(octanoyl) transferase: lipB.
(4) [Glycine cleavage system H]-N6-octanoyl-L-lysine => Dihydrolipoylprotein. [Glycine cleavage system H]-N6-octanoyl-L-lysine + [Fe-S] cluster scaffold protein carrying a [4Fe-4S]2+ cluster + 2 S-Adenosyl-L-methionine + 2 Reduced [2Fe-2S] ferredoxin + 8 H+ <=> Dihydrolipoylprotein + [Fe-S] cluster scaffold protein + 2 Hydrogen sulfide + 4 Fe2+ + 2 L-Methionine + 2 5'-Deoxyadenosine + 2 Oxidized [2Fe-2S] ferredoxin (R12424, EC 2.8.1.8). Catalysed by lipoyl synthase: lipA.

[Cobalamin biosynthesis, aerobic, uroporphyrinogen III => precorrin 2 => cobyrinate a,c-diamide (module M00925, partly present)]
(1) Uroporphyrinogen III => Precorrin 2. Reaction R03194 (cobA, ACE11G_15205), as in step 6 of module M00846.
(2) Precorrin 2 => Precorrin 3A. S-Adenosyl-L-methionine + Precorrin 2 <=> S-Adenosyl-L-homocysteine + Precorrin 3A + H+ (R03948, EC 2.1.1.130). Catalysed by precorrin-2 C20-methyltransferase / precorrin-3B C17-methyltransferase: ACE11G_08680.
(3) Precorrin 3A => Precorrin 3B. Precorrin 3A + Oxygen + NADH + H+ <=> Precorrin 3B + NAD+ + H2O (R05217, EC 1.14.13.83). Catalysed by precorrin-3B synthase: cobG (ACE11G_08670).
(4) Precorrin 3B => Precorrin 4. S-Adenosyl-L-methionine + Precorrin 3B <=> S-Adenosyl-L-homocysteine + Precorrin 4 (R05180, EC 2.1.1.131). Catalysed by precorrin-2 C20-methyltransferase / precorrin-3B C17-methyltransferase: ACE11G_08680.
(5) Precorrin 4 => Precorrin 5. S-Adenosyl-L-methionine + Precorrin 4 <=> S-Adenosyl-L-homocysteine + Precorrin 5 (R05181, EC 2.1.1.133). Catalysed by precorrin-4/cobalt-precorrin-4 C11-methyltransferase: cobM (ACE11G_08690).
(6) Precorrin 5 => Precorrin 6X. Precorrin 6X + Acetate + S-Adenosyl-L-homocysteine <=> Precorrin 5 + S-Adenosyl-L-methionine + H2O (R05219, EC 2.1.1.152). Catalysed by precorrin-6A synthase: cobF (ACE11G_14105).
(7) Precorrin 6X => Precorrin 6Y. Precorrin 6Y + NADP+ <=> Precorrin 6X + NADPH + H+ (R05150, EC 1.3.1.54). Catalysed by precorrin-6A/cobalt-precorrin-6A reductase: ACE11G_08685.
(8) Precorrin 6Y => Precorrin 8X. 2 S-Adenosyl-L-methionine + Precorrin 6Y <=> 2 S-Adenosyl-L-homocysteine + Precorrin 8X + CO2 (R05149, EC 2.1.1.132). Catalysed by precorrin-6B C5,15-methyltransferase / cobalt-precorrin-6B C5,C15-methyltransferase: cbiE (ACE11G_08695).
(9) Precorrin 8X <=> Hydrogenobyrinate (R05177, EC 5.4.99.61). Catalysed by precorrin-8X/cobalt-precorrin-8 methylmutase: ACE11G_08675.
(10) Hydrogenobyrinate => Hydrogenobyrinate a,c diamide. Hydrogenobyrinate + 2 L-Glutamine + 2 ATP + 2 H2O <=> Hydrogenobyrinate a,c diamide + 2 Orthophosphate + 2 L-Glutamate + 2 ADP (R05224, EC 6.3.5.9). Catalysed by cobyrinic acid a,c-diamide synthase: ACE11G_10430.
(11) Hydrogenobyrinate a,c diamide => Cob(II)yrinate a,c diamide. Hydrogenobyrinate a,c diamide + Cobalt ion + ATP + H2O <=> Cob(II)yrinate a,c diamide + Orthophosphate + ADP + H+ (R05227, EC 6.6.1.2). Catalysed by cobaltochelatase CobN: cobN (ACE11G_08665).

[Heme biosynthesis, plants and bacteria, glutamate => heme (module M00121, partly present)]
(1) L-Glutamate => L-Glutamyl-tRNA(Glu). tRNA(Glu) + L-Glutamate + ATP <=> L-Glutamyl-tRNA(Glu) + Diphosphate + AMP (R05578, EC 6.1.1.17). Catalysed by glutamyl-tRNA synthetase: gluQRS (ACE11G_01190), gltX (ACE11G_05545).
(2) L-Glutamyl-tRNA(Glu) => (S)-4-Amino-5-oxopentanoate. Reaction R04109 (ACE11G_15215), as in step 1 of module M00926.
(3) (S)-4-Amino-5-oxopentanoate => 5-Aminolevulinate. Reaction R02272 (hemL), as in step 2 of module M00926.
(4) 5-Aminolevulinate => Porphobilinogen. Reaction R00036 (hemB), as in step 3 of module M00926.
(5) Porphobilinogen => Hydroxymethylbilane. Reaction R00084 (hemC), as in step 4 of module M00926.
(6) Hydroxymethylbilane => Uroporphyrinogen III. Reaction R03165 (ACE11G_11065, ACE11G_15205), as in step 5 of module M00926.
(7) Uroporphyrinogen III => Coproporphyrinogen III. Reaction R03197 (hemE), as in step 6 of module M00926.
(8) Coproporphyrinogen III => Protoporphyrinogen IX. Reaction R03220 or R06895.
(9) Protoporphyrinogen IX => Protoporphyrin. Protoporphyrinogen IX + 3 Oxygen <=> Protoporphyrin + 3 Hydrogen peroxide (R03222, EC 1.3.3.4). Catalysed by protoporphyrinogen/coproporphyrinogen III oxidase: hemG.
(10) Protoporphyrin => Heme. Protoporphyrin + Fe2+ <=> Heme + 2 H+ (R00310, EC 4.98.1.1). Catalysed by protoporphyrin/coproporphyrin ferrochelatase: ACE11G_08950.

[Riboflavin biosynthesis, plants and bacteria, GTP => riboflavin/FMN/FAD (module M00125, partly present)]
(1) GTP => 2,5-Diamino-6-(5-phospho-D-ribosylamino)pyrimidin-4(3H)-one. GTP + 4 H2O <=> Formate + 2,5-Diamino-6-(5-phospho-D-ribosylamino)pyrimidin-4(3H)-one + 2 Orthophosphate (R00425, EC 3.5.4.25). Catalysed by 3,4-dihydroxy 2-butanone 4-phosphate synthase / GTP cyclohydrolase II: ACE11G_09245.
(2) 2,5-Diamino-6-(5-phospho-D-ribosylamino)pyrimidin-4(3H)-one => 5-Amino-6-(5'-phosphoribosylamino)uracil. 2,5-Diamino-6-(5-phospho-D-ribosylamino)pyrimidin-4(3H)-one + H2O <=> 5-Amino-6-(5'-phosphoribosylamino)uracil + Ammonia (R03459, EC 3.5.4.26). Catalysed by diaminohydroxyphosphoribosylaminopyrimidine deaminase / 5-amino-6-(5-phosphoribosylamino)uracil reductase: ribD (ACE11G_09255).
(3) 5-Amino-6-(5'-phosphoribosylamino)uracil => 5-Amino-6-(5'-phospho-D-ribitylamino)uracil. 5-Amino-6-(5'-phospho-D-ribitylamino)uracil + NADP+ <=> 5-Amino-6-(5'-phosphoribosylamino)uracil + NADPH + H+ (R03458, EC 1.1.1.193). Catalysed by diaminohydroxyphosphoribosylaminopyrimidine deaminase / 5-amino-6-(5-phosphoribosylamino)uracil reductase: ribD.
(4) 5-Amino-6-(5'-phospho-D-ribitylamino)uracil => 5-Amino-6-(1-D-ribitylamino)uracil. Reaction R07280.
(5) New starting compound: D-Ribulose 5-phosphate => L-3,4-Dihydroxybutan-2-one 4-phosphate. D-Ribulose 5-phosphate <=> L-3,4-Dihydroxybutan-2-one 4-phosphate + Formate (R07281, EC 4.1.99.12). Catalysed by 3,4-dihydroxy 2-butanone 4-phosphate synthase / GTP cyclohydrolase II: ACE11G_09245.
(6) 5-Amino-6-(1-D-ribitylamino)uracil + L-3,4-Dihydroxybutan-2-one 4-phosphate => 6,7-Dimethyl-8-(D-ribityl)lumazine. 5-Amino-6-(1-D-ribitylamino)uracil + L-3,4-Dihydroxybutan-2-one 4-phosphate <=> 6,7-Dimethyl-8-(D-ribityl)lumazine + 2 H2O + Orthophosphate (R04457, EC 2.5.1.78). Catalysed by 6,7-dimethyl-8-ribityllumazine synthase: ribH (ACE11G_09240).
(7) 6,7-Dimethyl-8-(D-ribityl)lumazine => Riboflavin. 2 6,7-Dimethyl-8-(D-ribityl)lumazine <=> Riboflavin + 5-Amino-6-(1-D-ribitylamino)uracil (R00066, EC 2.5.1.9). Catalysed by riboflavin synthase: ACE11G_09250.
(8) Riboflavin => FMN. ATP + Riboflavin <=> ADP + FMN (R00549, EC 2.7.1.26). Catalysed by riboflavin kinase / FMN adenylyltransferase: ACE11G_10310.
(9) FMN => FAD. ATP + FMN <=> Diphosphate + FAD (R00161, EC 2.7.7.2). Catalysed by riboflavin kinase / FMN adenylyltransferase: ACE11G_10310.

[Menaquinone biosynthesis, chorismate (+ polyprenyl-PP) => menaquinol (module M00116, partly present)]
(1) Chorismate <=> Isochorismate. Reaction R01717.
(2) Isochorismate => 2-Succinyl-5-enolpyruvyl-6-hydroxy-3-cyclohexene-1-carboxylate. Isochorismate + 2-Oxoglutarate <=> 2-Succinyl-5-enolpyruvyl-6-hydroxy-3-cyclohexene-1-carboxylate + CO2 (R08165, EC 2.2.1.9). Catalysed by 2-succinyl-5-enolpyruvyl-6-hydroxy-3-cyclohexene-1-carboxylate synthase: menD (ACE11G_15015).
(3) 2-Succinyl-5-enolpyruvyl-6-hydroxy-3-cyclohexene-1-carboxylate => (1R,6R)-6-Hydroxy-2-succinylcyclohexa-2,4-diene-1-carboxylate. Reaction R08166.
(4) (1R,6R)-6-Hydroxy-2-succinylcyclohexa-2,4-diene-1-carboxylate => 2-Succinylbenzoate. 2-Succinylbenzoate + H2O <=> (1R,6R)-6-Hydroxy-2-succinylcyclohexa-2,4-diene-1-carboxylate (R04031, EC 4.2.1.113). Catalysed by o-succinylbenzoate synthase: ACE11G_03535.
(5) 2-Succinylbenzoate => 2-Succinylbenzoyl-CoA. ATP + 2-Succinylbenzoate + CoA <=> AMP + Diphosphate + 2-Succinylbenzoyl-CoA (R04030, EC 6.2.1.26). Catalysed by o-succinylbenzoate---CoA ligase: menE (ACE11G_15095).
(6) 2-Succinylbenzoyl-CoA => 1,4-Dihydroxy-2-naphthoyl-CoA. 2-Succinylbenzoyl-CoA <=> 1,4-Dihydroxy-2-naphthoyl-CoA + H2O (R07263, EC 4.1.3.36). Catalysed by naphthoate synthase: ACE11G_15060.
(7) 1,4-Dihydroxy-2-naphthoyl-CoA => 1,4-Dihydroxy-2-naphthoate. 1,4-Dihydroxy-2-naphthoyl-CoA + H2O <=> 1,4-Dihydroxy-2-naphthoate + CoA (R07262, EC 3.1.2.28). Catalysed by 1,4-dihydroxy-2-naphthoyl-CoA hydrolase: ACE11G_08130.
(8) 1,4-Dihydroxy-2-naphthoate + all-trans-Polyprenyl diphosphate => Demethylmenaquinol. all-trans-Polyprenyl diphosphate + 1,4-Dihydroxy-2-naphthoate <=> Demethylmenaquinol + Diphosphate + CO2 (R10757, EC 2.5.1.74). Catalysed by 1,4-dihydroxy-2-naphthoate polyprenyltransferase: ACE11G_15105.
